model_aferrooxidans_new (ruirnunes/MicrobialCommunity): Ubiquinone and other terpenoid-quinone biosynthesis
Organism: an organism or community that the file does not name
10 reactions and 10 genes.

1. L-Tyrosine + 2-Oxoglutarate <=> 3-(4-Hydroxyphenyl)pyruvate + L-Glutamate, EC 2.6.1.57, 2.6.1.5, 2.6.1.1, 2.6.1.9
   L-Tyrosine + 2-Oxoglutarate ⇌ L-Glutamate + 3-(4-Hydroxyphenyl)pyruvate  (inside)
   Genes: ACU54839 or ACU54043

2. all-trans-Polyprenyl diphosphate + 1,4-Dihydroxy-2-naphthoate <=> Demethylmenaquinol + Diphosphate + CO2, EC 2.5.1.74
   1,4-Dihydroxy-2-naphthoate + all-trans-Polyprenyl diphosphate ⇌ Diphosphate + Demethylmenaquinol + CO2  (inside)
   Genes: ACU54544

3. Demethylmenaquinol + S-Adenosyl-L-methionine <=> Menaquinol + S-Adenosyl-L-homocysteine, EC 2.1.1.163
   S-Adenosyl-L-methionine + Demethylmenaquinol ⇌ S-Adenosyl-L-homocysteine + Menaquinol  (inside)
   Genes: ACU53788

4. Chorismate <=> Isochorismate, EC 5.4.4.2
   Chorismate ⇌ Isochorismate  (inside)
   Genes: ACU53789

5. Isochorismate + 2-Oxoglutarate <=> 2-Succinyl-5-enolpyruvyl-6-hydroxy-3-cyclohexene-1-carboxylate + CO2, EC 2.2.1.9
   2-Oxoglutarate + Isochorismate ⇌ 2-Succinyl-5-enolpyruvyl-6-hydroxy-3-cyclohexene-1-carboxylate + CO2  (inside)
   Genes: ACU54542

6. 2-Succinyl-5-enolpyruvyl-6-hydroxy-3-cyclohexene-1-carboxylate <=> (1R,6R)-6-Hydroxy-2-succinylcyclohexa-2,4-diene-1-carboxylate + Pyruvate, EC 4.2.99.20
   2-Succinyl-5-enolpyruvyl-6-hydroxy-3-cyclohexene-1-carboxylate ⇌ Pyruvate + (1R,6R)-6-Hydroxy-2-succinylcyclohexa-2,4-diene-1-carboxylate  (inside)
   Genes: ACU54543

7. 2-Succinylbenzoate + H2O <=> (1R,6R)-6-Hydroxy-2-succinylcyclohexa-2,4-diene-1-carboxylate, EC 4.2.1.113
   H2O + 2-Succinylbenzoate ⇌ (1R,6R)-6-Hydroxy-2-succinylcyclohexa-2,4-diene-1-carboxylate  (inside)
   Genes: ACU53609

8. ATP + 2-Succinylbenzoate + CoA <=> AMP + Diphosphate + 2-Succinylbenzoyl-CoA, EC 6.2.1.26
   2-Succinylbenzoate + ATP + CoA ⇌ Diphosphate + 2-Succinylbenzoyl-CoA + AMP  (inside)
   Genes: ACU54545

9. 2-Succinylbenzoyl-CoA <=> 1,4-Dihydroxy-2-naphthoyl-CoA + H2O, EC 4.1.3.36
   2-Succinylbenzoyl-CoA ⇌ H2O + 1,4-Dihydroxy-2-naphthoyl-CoA  (inside)
   Genes: ACU53224

10. 2-Succinylbenzoyl-CoA <=> Spirodilactone + CoA
   2-Succinylbenzoyl-CoA ⇌ Spirodilactone + CoA  (inside)

Genes: ACU54839, ACU54043, ACU54544, ACU53224, ACU53788, ACU53789, ACU54542, ACU54545, ACU54543, ACU53609